One subsystem of Mus musculus (BaloniLab/iMiceBrain), a genome-scale metabolic model of Mus musculus: 1676 reactions and 267 genes (part 5 of 10).

622. Y+LAT2 Utilized transport
   Sodium [extracellular] + Glycine [extracellular] + L-Phenylalanine [cytoplasm] -> Sodium [cytoplasm] + Glycine [cytoplasm] + L-Phenylalanine [extracellular]
   Genes: Slc7a6

623. Y+LAT2 Utilized transport
   Sodium [extracellular] + Glycine [cytoplasm] + L-Tyrosine [extracellular] -> Sodium [cytoplasm] + Glycine [extracellular] + L-Tyrosine [cytoplasm]
   Genes: Slc7a6

624. Y+LAT2 Utilized transport
   Sodium [extracellular] + Glycine [extracellular] + L-Tyrosine [cytoplasm] -> Sodium [cytoplasm] + Glycine [cytoplasm] + L-Tyrosine [extracellular]
   Genes: Slc7a6

625. Y+LAT2 Utilized transport
   Sodium [extracellular] + Glycine [cytoplasm] + L-Leucine [extracellular] -> Sodium [cytoplasm] + Glycine [extracellular] + L-Leucine [cytoplasm]
   Genes: Slc7a6

626. Y+LAT2 Utilized transport
   Sodium [extracellular] + Glycine [extracellular] + L-Leucine [cytoplasm] -> Sodium [cytoplasm] + Glycine [cytoplasm] + L-Leucine [extracellular]
   Genes: Slc7a6

627. Y+LAT2 Utilized transport
   Sodium [extracellular] + Glycine [cytoplasm] + L-Proline [extracellular] -> Sodium [cytoplasm] + Glycine [extracellular] + L-Proline [cytoplasm]
   Genes: Slc7a6

628. Y+LAT2 Utilized transport
   Sodium [extracellular] + Glycine [extracellular] + L-Proline [cytoplasm] -> Sodium [cytoplasm] + Glycine [cytoplasm] + L-Proline [extracellular]
   Genes: Slc7a6

629. Y+LAT2 Utilized transport
   Sodium [extracellular] + Glycine [cytoplasm] + L-Valine [extracellular] -> Sodium [cytoplasm] + Glycine [extracellular] + L-Valine [cytoplasm]
   Genes: Slc7a6

630. Y+LAT2 Utilized transport
   Sodium [extracellular] + Glycine [extracellular] + L-Valine [cytoplasm] -> Sodium [cytoplasm] + Glycine [cytoplasm] + L-Valine [extracellular]
   Genes: Slc7a6

631. Y+LAT2 Utilized transport
   Sodium [extracellular] + Glycine [cytoplasm] + L-Threonine [extracellular] -> Sodium [cytoplasm] + Glycine [extracellular] + L-Threonine [cytoplasm]
   Genes: Slc7a6

632. Y+LAT2 Utilized transport
   Sodium [extracellular] + Glycine [extracellular] + L-Threonine [cytoplasm] -> Sodium [cytoplasm] + Glycine [cytoplasm] + L-Threonine [extracellular]
   Genes: Slc7a6

633. Y+LAT2 Utilized transport
   Sodium [extracellular] + Glycine [cytoplasm] + L-Isoleucine [extracellular] -> Sodium [cytoplasm] + Glycine [extracellular] + L-Isoleucine [cytoplasm]
   Genes: Slc7a6

634. Y+LAT2 Utilized transport
   Sodium [extracellular] + Glycine [extracellular] + L-Homoserine [cytoplasm] -> Sodium [cytoplasm] + Glycine [cytoplasm] + L-Homoserine [extracellular]
   Genes: Slc7a6

635. Hydrolysis of glycylycine for uptake
   H2O + Glycyl-Glycine <-> 2 Glycine  (cytoplasm)
   Genes: Cndp1 or Cndp2

636. Transport of Glycine into the cell coupled with co-transport with Sodium and counter transport with proton by SNAT5 transporter.
   H+ [cytoplasm] + Sodium [extracellular] + Glycine [extracellular] <-> H+ [extracellular] + Sodium [cytoplasm] + Glycine [cytoplasm]
   Genes: Slc38a5

637. Aminopeptidase (pro-gly)
   H2O + L-Prolinylglycine <-> Glycine + L-Proline  (cytoplasm)
   Genes: Pepd

638. Hydrolysis of Glycylleucine in the small intestine for cellular uptake, EC 3.4.11.2
   H2O + Glycylleucine <-> Glycine + L-Leucine  (cytoplasm)
   Genes: Dpep1 or Cndp2

639. Hydrolysis of Prolylglycine in the small intestine for cellular uptake, EC 3.4.13.18
   H2O + Glycylproline <-> Glycine + L-Proline  (cytoplasm)
   Genes: Pepd

640. Glycine reversible transport via proton symport
   H+ [extracellular] + Glycine [extracellular] <-> H+ [cytoplasm] + Glycine [cytoplasm]
   Genes: Slc36a2 or Slc36a1

641. Amino Acid-Polyamine-Organocation (APC) TCDB:2.A.3.8.1
   L-Serine [extracellular] + L-Proline [cytoplasm] <-> L-Serine [cytoplasm] + L-Proline [extracellular]
   Genes: Slc7a5

642. Na+/Proline-L symporter
   Sodium [extracellular] + L-Proline [extracellular] -> Sodium [cytoplasm] + L-Proline [cytoplasm]
   Genes: Slc38a4 or Slc38a1 or Slc38a2 or (Slc6a19 and Cltrn) or (Slc6a19 and Ace2)

643. Amino Acid-Polyamine-Organocation (APC) TCDB:2.A.3.8.1
   L-Methionine [extracellular] + L-Proline [cytoplasm] <-> L-Methionine [cytoplasm] + L-Proline [extracellular]
   Genes: Slc7a5

644. L-methionine transport via diffusion (extracellular to cytosol)
   L-Methionine [extracellular] <-> L-Methionine [cytoplasm]
   Genes: Slc43a1 or Slc43a2

645. Amino Acid-Polyamine-Organocation (APC) TCDB:2.A.3.8.1
   L-Serine [extracellular] + L-Methionine [cytoplasm] <-> L-Serine [cytoplasm] + L-Methionine [extracellular]
   Genes: Slc7a5

646. Methionine/Leucine exchange (Met in)
   L-Leucine [cytoplasm] + L-Methionine [extracellular] -> L-Methionine [cytoplasm] + L-Leucine [extracellular]
   Genes: Slc3a2 and Slc7a5

647. L-leucine transport in via sodium symport
   Sodium [extracellular] + L-Leucine [extracellular] -> Sodium [cytoplasm] + L-Leucine [cytoplasm]
   Genes: Slc38a1 or Slc7a3 or Slc3a2 or Slc7a2 or Slc7a1 or Slc6a14 or Slc38a4 or (Slc6a19 and Cltrn) or (Slc6a19 and Ace2)

648. L-leucine transport via diffusion
   L-Leucine [extracellular] <-> L-Leucine [cytoplasm]
   Genes: Slc43a1 or Slc43a2

649. Amino Acid-Polyamine-Organocation (APC) TCDB:2.A.3.8.1
   L-Serine [extracellular] + L-Leucine [cytoplasm] <-> L-Serine [cytoplasm] + L-Leucine [extracellular]
   Genes: Slc7a5

650. Amino Acid-Polyamine-Organocation (APC) TCDB:2.A.3.8.1
   L-Leucine [cytoplasm] + L-Tryptophan [extracellular] <-> L-Leucine [extracellular] + L-Tryptophan [cytoplasm]
   Genes: Slc7a5

651. Transport of L-Leucine into the cell and efflux of L-Phenylalanine out of the cell by LAT2 on the basolateral surfaces of kidney and intestine and Amino Acid-Polyamine-Organocation (APC) TCDB:2.A.3.8.1
   L-Leucine [extracellular] + L-Phenylalanine [cytoplasm] <-> L-Leucine [cytoplasm] + L-Phenylalanine [extracellular]
   Genes: Slc7a8

652. Amino Acid-Polyamine-Organocation (APC) TCDB:2.A.3.8.1
   L-Leucine [cytoplasm] + L-Tyrosine [extracellular] <-> L-Tyrosine [cytoplasm] + L-Leucine [extracellular]
   Genes: Slc7a5

653. Amino Acid-Polyamine-Organocation (APC) TCDB:2.A.3.8.1
   L-Leucine [extracellular] + L-Proline [cytoplasm] <-> L-Leucine [cytoplasm] + L-Proline [extracellular]
   Genes: Slc7a5

654. Transport of L-Valine by LAT1 in association with 4F2hc, across the apical surface of the memebranes and Amino Acid-Polyamine-Organocation (APC) TCDB:2.A.3.8.1
   L-Leucine [cytoplasm] + L-Valine [extracellular] <-> L-Leucine [extracellular] + L-Valine [cytoplasm]
   Genes: Slc7a5 and Slc3a2

655. Amino Acid-Polyamine-Organocation (APC) TCDB:2.A.3.8.1
   L-Threonine [cytoplasm] + L-Leucine [extracellular] <-> L-Threonine [extracellular] + L-Leucine [cytoplasm]
   Genes: Slc7a5

656. Y+LAT2 Utilized transport
   Sodium [extracellular] + L-Serine [extracellular] + L-Leucine [cytoplasm] -> Sodium [cytoplasm] + L-Serine [cytoplasm] + L-Leucine [extracellular]
   Genes: Slc7a6

657. Y+LAT2 Utilized transport
   Sodium [extracellular] + L-Serine [cytoplasm] + L-Leucine [extracellular] -> Sodium [cytoplasm] + L-Serine [extracellular] + L-Leucine [cytoplasm]
   Genes: Slc7a6

658. Y+LAT2 Utilized transport
   Sodium [extracellular] + L-Leucine [cytoplasm] + L-Methionine [extracellular] -> Sodium [cytoplasm] + L-Methionine [cytoplasm] + L-Leucine [extracellular]
   Genes: Slc7a6

659. Y+LAT2 Utilized transport
   Sodium [extracellular] + L-Methionine [cytoplasm] + L-Leucine [extracellular] -> Sodium [cytoplasm] + L-Leucine [cytoplasm] + L-Methionine [extracellular]
   Genes: Slc7a6

660. Y+LAT2 Utilized transport
   Sodium [extracellular] + L-Leucine [cytoplasm] + L-Tryptophan [extracellular] -> Sodium [cytoplasm] + L-Leucine [extracellular] + L-Tryptophan [cytoplasm]
   Genes: Slc7a6

661. Y+LAT2 Utilized transport
   Sodium [extracellular] + L-Leucine [extracellular] + L-Tryptophan [cytoplasm] -> Sodium [cytoplasm] + L-Leucine [cytoplasm] + L-Tryptophan [extracellular]
   Genes: Slc7a6

662. Y+LAT2 Utilized transport
   Sodium [extracellular] + L-Leucine [cytoplasm] + L-Phenylalanine [extracellular] -> Sodium [cytoplasm] + L-Leucine [extracellular] + L-Phenylalanine [cytoplasm]
   Genes: Slc7a6

663. Y+LAT2 Utilized transport
   Sodium [extracellular] + L-Leucine [extracellular] + L-Phenylalanine [cytoplasm] -> Sodium [cytoplasm] + L-Leucine [cytoplasm] + L-Phenylalanine [extracellular]
   Genes: Slc7a6

664. Y+LAT2 Utilized transport
   Sodium [extracellular] + L-Leucine [cytoplasm] + L-Tyrosine [extracellular] -> Sodium [cytoplasm] + L-Tyrosine [cytoplasm] + L-Leucine [extracellular]
   Genes: Slc7a6

665. Y+LAT2 Utilized transport
   Sodium [extracellular] + L-Tyrosine [cytoplasm] + L-Leucine [extracellular] -> Sodium [cytoplasm] + L-Leucine [cytoplasm] + L-Tyrosine [extracellular]
   Genes: Slc7a6

666. Y+LAT2 Utilized transport
   Sodium [extracellular] + L-Leucine [cytoplasm] + L-Proline [extracellular] -> Sodium [cytoplasm] + L-Leucine [extracellular] + L-Proline [cytoplasm]
   Genes: Slc7a6

667. Y+LAT2 Utilized transport
   Sodium [extracellular] + L-Leucine [extracellular] + L-Proline [cytoplasm] -> Sodium [cytoplasm] + L-Leucine [cytoplasm] + L-Proline [extracellular]
   Genes: Slc7a6

668. Y+LAT2 Utilized transport
   Sodium [extracellular] + L-Leucine [cytoplasm] + L-Valine [extracellular] -> Sodium [cytoplasm] + L-Leucine [extracellular] + L-Valine [cytoplasm]
   Genes: Slc7a6

669. Y+LAT2 Utilized transport
   Sodium [extracellular] + L-Leucine [extracellular] + L-Valine [cytoplasm] -> Sodium [cytoplasm] + L-Leucine [cytoplasm] + L-Valine [extracellular]
   Genes: Slc7a6

670. Y+LAT2 Utilized transport
   Sodium [extracellular] + L-Threonine [extracellular] + L-Leucine [cytoplasm] -> Sodium [cytoplasm] + L-Threonine [cytoplasm] + L-Leucine [extracellular]
   Genes: Slc7a6

671. Y+LAT2 Utilized transport
   Sodium [extracellular] + L-Threonine [cytoplasm] + L-Leucine [extracellular] -> Sodium [cytoplasm] + L-Threonine [extracellular] + L-Leucine [cytoplasm]
   Genes: Slc7a6

672. Y+LAT2 Utilized transport
   Sodium [extracellular] + L-Homoserine [extracellular] + L-Leucine [cytoplasm] -> Sodium [cytoplasm] + L-Homoserine [cytoplasm] + L-Leucine [extracellular]
   Genes: Slc7a6

673. Y+LAT2 Utilized transport
   Sodium [extracellular] + L-Serine [extracellular] + L-Homoserine [cytoplasm] -> Sodium [cytoplasm] + L-Serine [cytoplasm] + L-Homoserine [extracellular]
   Genes: Slc7a6

674. Y+LAT2 Utilized transport
   Sodium [extracellular] + L-Serine [cytoplasm] + L-Homoserine [extracellular] -> Sodium [cytoplasm] + L-Serine [extracellular] + L-Homoserine [cytoplasm]
   Genes: Slc7a6

675. Y+LAT2 Utilized transport
   Sodium [extracellular] + L-Homoserine [cytoplasm] + L-Methionine [extracellular] -> Sodium [cytoplasm] + L-Methionine [cytoplasm] + L-Homoserine [extracellular]
   Genes: Slc7a6

676. Y+LAT2 Utilized transport
   Sodium [extracellular] + L-Methionine [cytoplasm] + L-Homoserine [extracellular] -> Sodium [cytoplasm] + L-Homoserine [cytoplasm] + L-Methionine [extracellular]
   Genes: Slc7a6

677. Y+LAT2 Utilized transport
   Sodium [extracellular] + L-Homoserine [cytoplasm] + L-Tryptophan [extracellular] -> Sodium [cytoplasm] + L-Homoserine [extracellular] + L-Tryptophan [cytoplasm]
   Genes: Slc7a6

678. Y+LAT2 Utilized transport
   Sodium [extracellular] + L-Homoserine [extracellular] + L-Tryptophan [cytoplasm] -> Sodium [cytoplasm] + L-Homoserine [cytoplasm] + L-Tryptophan [extracellular]
   Genes: Slc7a6

679. Y+LAT2 Utilized transport
   Sodium [extracellular] + L-Homoserine [cytoplasm] + L-Phenylalanine [extracellular] -> Sodium [cytoplasm] + L-Homoserine [extracellular] + L-Phenylalanine [cytoplasm]
   Genes: Slc7a6

680. Y+LAT2 Utilized transport
   Sodium [extracellular] + L-Homoserine [extracellular] + L-Phenylalanine [cytoplasm] -> Sodium [cytoplasm] + L-Homoserine [cytoplasm] + L-Phenylalanine [extracellular]
   Genes: Slc7a6

681. Y+LAT2 Utilized transport
   Sodium [extracellular] + L-Homoserine [cytoplasm] + L-Tyrosine [extracellular] -> Sodium [cytoplasm] + L-Homoserine [extracellular] + L-Tyrosine [cytoplasm]
   Genes: Slc7a6

682. Y+LAT2 Utilized transport
   Sodium [extracellular] + L-Homoserine [extracellular] + L-Tyrosine [cytoplasm] -> Sodium [cytoplasm] + L-Homoserine [cytoplasm] + L-Tyrosine [extracellular]
   Genes: Slc7a6

683. Y+LAT2 Utilized transport
   Sodium [extracellular] + L-Homoserine [cytoplasm] + L-Leucine [extracellular] -> Sodium [cytoplasm] + L-Homoserine [extracellular] + L-Leucine [cytoplasm]
   Genes: Slc7a6

684. Y+LAT2 Utilized transport
   Sodium [extracellular] + L-Homoserine [extracellular] + L-Proline [cytoplasm] -> Sodium [cytoplasm] + L-Homoserine [cytoplasm] + L-Proline [extracellular]
   Genes: Slc7a6

685. Y+LAT2 Utilized transport
   Sodium [extracellular] + L-Homoserine [cytoplasm] + L-Proline [extracellular] -> Sodium [cytoplasm] + L-Homoserine [extracellular] + L-Proline [cytoplasm]
   Genes: Slc7a6

686. Y+LAT2 Utilized transport
   Sodium [extracellular] + L-Homoserine [extracellular] + L-Valine [cytoplasm] -> Sodium [cytoplasm] + L-Homoserine [cytoplasm] + L-Valine [extracellular]
   Genes: Slc7a6

687. Y+LAT2 Utilized transport
   Sodium [extracellular] + L-Homoserine [cytoplasm] + L-Valine [extracellular] -> Sodium [cytoplasm] + L-Homoserine [extracellular] + L-Valine [cytoplasm]
   Genes: Slc7a6

688. Y+LAT2 Utilized transport
   Sodium [extracellular] + L-Threonine [cytoplasm] + L-Homoserine [extracellular] -> Sodium [cytoplasm] + L-Threonine [extracellular] + L-Homoserine [cytoplasm]
   Genes: Slc7a6

689. Y+LAT2 Utilized transport
   Sodium [extracellular] + L-Threonine [extracellular] + L-Homoserine [cytoplasm] -> Sodium [cytoplasm] + L-Threonine [cytoplasm] + L-Homoserine [extracellular]
   Genes: Slc7a6

690. Y+LAT2 Utilized transport
   Sodium [extracellular] + L-Homoserine [extracellular] + L-Isoleucine [cytoplasm] -> Sodium [cytoplasm] + L-Homoserine [cytoplasm] + L-Isoleucine [extracellular]
   Genes: Slc7a6

691. Y+LAT2 Utilized transport
   Sodium [extracellular] + L-Homoserine [cytoplasm] + L-Isoleucine [extracellular] -> Sodium [cytoplasm] + L-Homoserine [extracellular] + L-Isoleucine [cytoplasm]
   Genes: Slc7a6

692. Y+LAT2 Utilized transport
   Sodium [extracellular] + L-Lysine [cytoplasm] + L-Homoserine [extracellular] -> Sodium [cytoplasm] + L-Lysine [extracellular] + L-Homoserine [cytoplasm]
   Genes: Slc7a6

693. L-lysine transport in via sodium symport
   Sodium [extracellular] + L-Lysine [extracellular] -> Sodium [cytoplasm] + L-Lysine [cytoplasm]
   Genes: Slc6a14 or Slc22a5

694. Serine/Lysine Na-dependent exchange (Ser in)
   Sodium [extracellular] + L-Serine [extracellular] + L-Lysine [cytoplasm] -> Sodium [cytoplasm] + L-Serine [cytoplasm] + L-Lysine [extracellular]
   Genes: Slc7a7 and Slc3a1

695. LYStiDF
   L-Lysine [extracellular] -> L-Lysine [cytoplasm]
   Genes: Slc7a1 or Slc7a2 or Slc38a4 or Slc7a3

696. Y+LAT2 Utilized transport
   Ornithine [cytoplasm] + L-Lysine [extracellular] <-> L-Lysine [cytoplasm] + Ornithine [extracellular]
   Genes: Slc7a6

697. Y+LAT2 Utilized transport
   L-Lysine [extracellular] + L-Citrulline [cytoplasm] <-> L-Lysine [cytoplasm] + L-Citrulline [extracellular]
   Genes: Slc7a6

698. Amino Acid-Polyamine-Organocation (APC) TCDB:2.A.3.3.2
   L-Citrulline [cytoplasm] <-> L-Citrulline [extracellular]
   Genes: Slc7a2

699. Y+LAT2 Utilized transport
   L-Citrulline [cytoplasm] + L-Histidine [extracellular] <-> L-Histidine [cytoplasm] + L-Citrulline [extracellular]
   Genes: Slc7a6

700. Y+LAT2 Utilized transport
   L-Histidine [cytoplasm] + Ornithine [extracellular] <-> Ornithine [cytoplasm] + L-Histidine [extracellular]
   Genes: Slc7a6

701. Transport of L-Histidine with Symport of Sodium And Antiport of Proton by Snat5 Transporter
   H+ [cytoplasm] + Sodium [extracellular] + L-Histidine [extracellular] <-> H+ [extracellular] + Sodium [cytoplasm] + L-Histidine [cytoplasm]
   Genes: Slc38a5

702. Y+LAT2 Utilized transport
   Sodium [extracellular] + Glycine [extracellular] + L-Histidine [cytoplasm] -> Sodium [cytoplasm] + Glycine [cytoplasm] + L-Histidine [extracellular]
   Genes: Slc7a6

703. Transport of L-Histidine by y+LAT1 or y+LAT2 transporters in small intestine and kidney
   Sodium [extracellular] + L-Arginine [cytoplasm] + L-Histidine [extracellular] -> Sodium [cytoplasm] + L-Arginine [extracellular] + L-Histidine [cytoplasm]
   Genes: (Slc3a2 and Slc7a6) or (Slc7a7 and Slc3a2)

704. Y+LAT2 Utilized transport
   Sodium [extracellular] + L-Alanine [extracellular] + L-Histidine [cytoplasm] -> Sodium [cytoplasm] + L-Alanine [cytoplasm] + L-Histidine [extracellular]
   Genes: Slc7a6

705. Transport of Histidine by y+LAT1 or y+LAT2 with co-transporter of h in small intestine and kidney
   H+ [extracellular] + L-Arginine [cytoplasm] + L-Histidine [extracellular] -> H+ [cytoplasm] + L-Arginine [extracellular] + L-Histidine [cytoplasm]
   Genes: (Slc3a2 and Slc7a6) or (Slc7a7 and Slc3a2)

706. Y+LAT2 Utilized transport
   Sodium [extracellular] + L-Glutamine [extracellular] + L-Histidine [cytoplasm] -> Sodium [cytoplasm] + L-Glutamine [cytoplasm] + L-Histidine [extracellular]
   Genes: Slc7a6

707. Y+LAT2 Utilized transport
   Sodium [extracellular] + L-Serine [extracellular] + L-Histidine [cytoplasm] -> Sodium [cytoplasm] + L-Serine [cytoplasm] + L-Histidine [extracellular]
   Genes: Slc7a6

708. Serine transport (Na, H coupled)
   H+ [cytoplasm] + 2 Sodium [extracellular] + L-Serine [extracellular] <-> H+ [extracellular] + 2 Sodium [cytoplasm] + L-Serine [cytoplasm]
   Genes: Slc38a5

709. L-serine/L-threonine Na-dependent exchange (Thr-L in)
   Sodium [extracellular] + L-Serine [cytoplasm] + L-Threonine [extracellular] -> Sodium [cytoplasm] + L-Serine [extracellular] + L-Threonine [cytoplasm]
   Genes: Slc1a4 or Slc1a5

710. L-serine via sodium symport
   Sodium [extracellular] + L-Serine [extracellular] -> Sodium [cytoplasm] + L-Serine [cytoplasm]
   Genes: Slc38a1 or Slc6a14 or Slc38a2 or Slc38a4 or (Slc6a19 and Cltrn) or (Slc6a19 and Ace2)

711. Amino Acid-Polyamine-Organocation (APC) TCDB:2.A.3.8.1
   L-Serine [extracellular] + L-Tryptophan [cytoplasm] <-> L-Serine [cytoplasm] + L-Tryptophan [extracellular]
   Genes: Slc7a5

712. Amino Acid-Polyamine-Organocation (APC) TCDB:2.A.3.8.1
   L-Serine [extracellular] + L-Phenylalanine [cytoplasm] <-> L-Serine [cytoplasm] + L-Phenylalanine [extracellular]
   Genes: Slc7a5

713. L-phenylalanine transport in via sodium symport
   Sodium [extracellular] + L-Phenylalanine [extracellular] -> Sodium [cytoplasm] + L-Phenylalanine [cytoplasm]
   Genes: Slc38a2 or Slc7a3 or Slc6a14 or Slc7a2 or Slc38a1 or Slc7a1 or Slc38a4 or (Slc6a19 and (Cltrn or Ace2))

714. L-phenylalanine transport via diffusion (extracellular to cytosol)
   L-Phenylalanine [extracellular] <-> L-Phenylalanine [cytoplasm]
   Genes: Slc16a10 or Slc43a2 or Slc43a1

715. Amino Acid-Polyamine-Organocation (APC) TCDB:2.A.3.8.1
   L-Methionine [extracellular] + L-Phenylalanine [cytoplasm] <-> L-Methionine [cytoplasm] + L-Phenylalanine [extracellular]
   Genes: Slc7a5

716. Amino Acid-Polyamine-Organocation (APC) TCDB:2.A.3.8.1
   L-Tryptophan [cytoplasm] + L-Methionine [extracellular] <-> L-Methionine [cytoplasm] + L-Tryptophan [extracellular]
   Genes: Slc7a5

717. Amino Acid-Polyamine-Organocation (APC) TCDB:2.A.3.8.1
   L-Tyrosine [cytoplasm] + L-Methionine [extracellular] <-> L-Methionine [cytoplasm] + L-Tyrosine [extracellular]
   Genes: Slc7a5

718. Amino Acid-Polyamine-Organocation (APC) TCDB:2.A.3.8.1
   L-Methionine [extracellular] + L-Valine [cytoplasm] <-> L-Methionine [cytoplasm] + L-Valine [extracellular]
   Genes: Slc7a5

719. Amino Acid-Polyamine-Organocation (APC) TCDB:2.A.3.8.1
   L-Threonine [cytoplasm] + L-Methionine [extracellular] <-> L-Threonine [extracellular] + L-Methionine [cytoplasm]
   Genes: Slc7a5

720. Y+LAT2 Utilized transport
   Sodium [extracellular] + L-Serine [extracellular] + L-Methionine [cytoplasm] -> Sodium [cytoplasm] + L-Serine [cytoplasm] + L-Methionine [extracellular]
   Genes: Slc7a6

721. L-methionine transport in via sodium symport
   Sodium [extracellular] + L-Methionine [extracellular] -> Sodium [cytoplasm] + L-Methionine [cytoplasm]
   Genes: Slc38a1 or Slc6a14 or Slc38a2 or Slc22a5 or (Slc6a19 and Cltrn) or (Slc6a19 and Ace2)

722. Y+LAT2 Utilized transport
   Sodium [extracellular] + L-Methionine [cytoplasm] + L-Tryptophan [extracellular] -> Sodium [cytoplasm] + L-Tryptophan [cytoplasm] + L-Methionine [extracellular]
   Genes: Slc7a6

723. Y+LAT2 Utilized transport
   Sodium [extracellular] + L-Serine [cytoplasm] + L-Methionine [extracellular] -> Sodium [cytoplasm] + L-Serine [extracellular] + L-Methionine [cytoplasm]
   Genes: Slc7a6

724. Y+LAT2 Utilized transport
   Sodium [extracellular] + L-Methionine [cytoplasm] + L-Phenylalanine [extracellular] -> Sodium [cytoplasm] + L-Methionine [extracellular] + L-Phenylalanine [cytoplasm]
   Genes: Slc7a6

725. Y+LAT2 Utilized transport
   Sodium [extracellular] + L-Tryptophan [cytoplasm] + L-Methionine [extracellular] -> Sodium [cytoplasm] + L-Methionine [cytoplasm] + L-Tryptophan [extracellular]
   Genes: Slc7a6

726. Y+LAT2 Utilized transport
   Sodium [extracellular] + L-Methionine [cytoplasm] + L-Tyrosine [extracellular] -> Sodium [cytoplasm] + L-Tyrosine [cytoplasm] + L-Methionine [extracellular]
   Genes: Slc7a6

727. Y+LAT2 Utilized transport
   Sodium [extracellular] + L-Methionine [extracellular] + L-Phenylalanine [cytoplasm] -> Sodium [cytoplasm] + L-Methionine [cytoplasm] + L-Phenylalanine [extracellular]
   Genes: Slc7a6

728. Y+LAT2 Utilized transport
   Sodium [extracellular] + L-Methionine [cytoplasm] + L-Proline [extracellular] -> Sodium [cytoplasm] + L-Methionine [extracellular] + L-Proline [cytoplasm]
   Genes: Slc7a6

729. Y+LAT2 Utilized transport
   Sodium [extracellular] + L-Tyrosine [cytoplasm] + L-Methionine [extracellular] -> Sodium [cytoplasm] + L-Methionine [cytoplasm] + L-Tyrosine [extracellular]
   Genes: Slc7a6

730. Y+LAT2 Utilized transport
   Sodium [extracellular] + L-Methionine [cytoplasm] + L-Valine [extracellular] -> Sodium [cytoplasm] + L-Methionine [extracellular] + L-Valine [cytoplasm]
   Genes: Slc7a6

731. Y+LAT2 Utilized transport
   Sodium [extracellular] + L-Methionine [extracellular] + L-Proline [cytoplasm] -> Sodium [cytoplasm] + L-Methionine [cytoplasm] + L-Proline [extracellular]
   Genes: Slc7a6

732. Y+LAT2 Utilized transport
   Sodium [extracellular] + L-Threonine [extracellular] + L-Methionine [cytoplasm] -> Sodium [cytoplasm] + L-Threonine [cytoplasm] + L-Methionine [extracellular]
   Genes: Slc7a6

733. Y+LAT2 Utilized transport
   Sodium [extracellular] + L-Methionine [extracellular] + L-Valine [cytoplasm] -> Sodium [cytoplasm] + L-Methionine [cytoplasm] + L-Valine [extracellular]
   Genes: Slc7a6

734. Y+LAT2 Utilized transport
   Sodium [extracellular] + L-Methionine [cytoplasm] + L-Isoleucine [extracellular] -> Sodium [cytoplasm] + L-Isoleucine [cytoplasm] + L-Methionine [extracellular]
   Genes: Slc7a6

735. Y+LAT2 Utilized transport
   Sodium [extracellular] + Glycine [extracellular] + L-Isoleucine [cytoplasm] -> Sodium [cytoplasm] + Glycine [cytoplasm] + L-Isoleucine [extracellular]
   Genes: Slc7a6

736. Y+LAT2 Utilized transport
   Sodium [extracellular] + L-Serine [cytoplasm] + L-Isoleucine [extracellular] -> Sodium [cytoplasm] + L-Serine [extracellular] + L-Isoleucine [cytoplasm]
   Genes: Slc7a6

737. Y+LAT2 Utilized transport
   Sodium [extracellular] + L-Alanine [extracellular] + L-Isoleucine [cytoplasm] -> Sodium [cytoplasm] + L-Alanine [cytoplasm] + L-Isoleucine [extracellular]
   Genes: Slc7a6

738. Y+LAT2 Utilized transport
   Sodium [extracellular] + L-Isoleucine [extracellular] + L-Tryptophan [cytoplasm] -> Sodium [cytoplasm] + L-Isoleucine [cytoplasm] + L-Tryptophan [extracellular]
   Genes: Slc7a6

739. Y+LAT2 Utilized transport
   Sodium [extracellular] + L-Serine [extracellular] + L-Isoleucine [cytoplasm] -> Sodium [cytoplasm] + L-Serine [cytoplasm] + L-Isoleucine [extracellular]
   Genes: Slc7a6

740. Y+LAT2 Utilized transport
   Sodium [extracellular] + L-Isoleucine [extracellular] + L-Phenylalanine [cytoplasm] -> Sodium [cytoplasm] + L-Isoleucine [cytoplasm] + L-Phenylalanine [extracellular]
   Genes: Slc7a6

741. Y+LAT2 Utilized transport
   Sodium [extracellular] + L-Isoleucine [cytoplasm] + L-Methionine [extracellular] -> Sodium [cytoplasm] + L-Methionine [cytoplasm] + L-Isoleucine [extracellular]
   Genes: Slc7a6

742. Y+LAT2 Utilized transport
   Sodium [extracellular] + L-Tyrosine [cytoplasm] + L-Isoleucine [extracellular] -> Sodium [cytoplasm] + L-Isoleucine [cytoplasm] + L-Tyrosine [extracellular]
   Genes: Slc7a6

743. Y+LAT2 Utilized transport
   Sodium [extracellular] + L-Isoleucine [cytoplasm] + L-Tryptophan [extracellular] -> Sodium [cytoplasm] + L-Isoleucine [extracellular] + L-Tryptophan [cytoplasm]
   Genes: Slc7a6

744. Y+LAT2 Utilized transport
   Sodium [extracellular] + L-Isoleucine [extracellular] + L-Leucine [cytoplasm] -> Sodium [cytoplasm] + L-Isoleucine [cytoplasm] + L-Leucine [extracellular]
   Genes: Slc7a6

745. Y+LAT2 Utilized transport
   Sodium [extracellular] + L-Isoleucine [cytoplasm] + L-Phenylalanine [extracellular] -> Sodium [cytoplasm] + L-Isoleucine [extracellular] + L-Phenylalanine [cytoplasm]
   Genes: Slc7a6

746. Y+LAT2 Utilized transport
   Sodium [extracellular] + L-Isoleucine [extracellular] + L-Proline [cytoplasm] -> Sodium [cytoplasm] + L-Isoleucine [cytoplasm] + L-Proline [extracellular]
   Genes: Slc7a6

747. Y+LAT2 Utilized transport
   Sodium [extracellular] + L-Isoleucine [cytoplasm] + L-Tyrosine [extracellular] -> Sodium [cytoplasm] + L-Tyrosine [cytoplasm] + L-Isoleucine [extracellular]
   Genes: Slc7a6

748. Y+LAT2 Utilized transport
   Sodium [extracellular] + L-Isoleucine [extracellular] + L-Valine [cytoplasm] -> Sodium [cytoplasm] + L-Isoleucine [cytoplasm] + L-Valine [extracellular]
   Genes: Slc7a6

749. Y+LAT2 Utilized transport
   Sodium [extracellular] + L-Isoleucine [cytoplasm] + L-Leucine [extracellular] -> Sodium [cytoplasm] + L-Isoleucine [extracellular] + L-Leucine [cytoplasm]
   Genes: Slc7a6

750. Y+LAT2 Utilized transport
   Sodium [extracellular] + L-Threonine [cytoplasm] + L-Isoleucine [extracellular] -> Sodium [cytoplasm] + L-Threonine [extracellular] + L-Isoleucine [cytoplasm]
   Genes: Slc7a6

751. Y+LAT2 Utilized transport
   Sodium [extracellular] + L-Isoleucine [cytoplasm] + L-Proline [extracellular] -> Sodium [cytoplasm] + L-Isoleucine [extracellular] + L-Proline [cytoplasm]
   Genes: Slc7a6

752. Y+LAT2 Utilized transport
   Sodium [extracellular] + L-Lysine [cytoplasm] + L-Isoleucine [extracellular] -> Sodium [cytoplasm] + L-Lysine [extracellular] + L-Isoleucine [cytoplasm]
   Genes: Slc7a6

753. Y+LAT2 Utilized transport
   Sodium [extracellular] + L-Isoleucine [cytoplasm] + L-Valine [extracellular] -> Sodium [cytoplasm] + L-Isoleucine [extracellular] + L-Valine [cytoplasm]
   Genes: Slc7a6

754. Y+LAT2 Utilized transport
   Sodium [extracellular] + L-Arginine [cytoplasm] + L-Isoleucine [extracellular] -> Sodium [cytoplasm] + L-Arginine [extracellular] + L-Isoleucine [cytoplasm]
   Genes: Slc7a6

755. Y+LAT2 Utilized transport
   Sodium [extracellular] + L-Threonine [extracellular] + L-Isoleucine [cytoplasm] -> Sodium [cytoplasm] + L-Threonine [cytoplasm] + L-Isoleucine [extracellular]
   Genes: Slc7a6

756. Y+LAT2 Utilized transport
   Sodium [extracellular] + Ornithine [cytoplasm] + L-Isoleucine [extracellular] -> Sodium [cytoplasm] + L-Isoleucine [cytoplasm] + Ornithine [extracellular]
   Genes: Slc7a6

757. Ornithine transport via diffusion
   Ornithine [extracellular] -> Ornithine [cytoplasm]
   Genes: Slc7a2 or Slc7a1 or Slc7a3

758. Y+LAT2 Utilized transport
   Sodium [extracellular] + Ornithine [cytoplasm] + Glycine [extracellular] -> Sodium [cytoplasm] + Glycine [cytoplasm] + Ornithine [extracellular]
   Genes: Slc7a6

759. Y+LAT2 Utilized transport
   Sodium [extracellular] + Ornithine [cytoplasm] + L-Alanine [extracellular] -> Sodium [cytoplasm] + L-Alanine [cytoplasm] + Ornithine [extracellular]
   Genes: Slc7a6

760. Y+LAT2 Utilized transport
   Sodium [extracellular] + Ornithine [cytoplasm] + L-Glutamine [extracellular] -> Sodium [cytoplasm] + L-Glutamine [cytoplasm] + Ornithine [extracellular]
   Genes: Slc7a6

761. Y+LAT2 Utilized transport
   Sodium [extracellular] + Ornithine [cytoplasm] + L-Serine [extracellular] -> Sodium [cytoplasm] + L-Serine [cytoplasm] + Ornithine [extracellular]
   Genes: Slc7a6

762. Amino Acid-Polyamine-Organocation (APC) TCDB:2.A.3.8.1
   L-Serine [extracellular] + L-Tyrosine [cytoplasm] <-> L-Serine [cytoplasm] + L-Tyrosine [extracellular]
   Genes: Slc7a5

763. Amino Acid-Polyamine-Organocation (APC) TCDB:2.A.3.8.1
   L-Serine [extracellular] + L-Valine [cytoplasm] <-> L-Serine [cytoplasm] + L-Valine [extracellular]
   Genes: Slc7a5

764. Amino Acid-Polyamine-Organocation (APC) TCDB:2.A.3.8.1
   L-Serine [extracellular] + L-Threonine [cytoplasm] <-> L-Serine [cytoplasm] + L-Threonine [extracellular]
   Genes: Slc7a5

765. Y+LAT2 Utilized transport
   Sodium [extracellular] + L-Serine [cytoplasm] + L-Tryptophan [extracellular] -> Sodium [cytoplasm] + L-Serine [extracellular] + L-Tryptophan [cytoplasm]
   Genes: Slc7a6

766. L-serine/L-threonine Na-dependent exchange (Ser-L in)
   Sodium [extracellular] + L-Serine [extracellular] + L-Threonine [cytoplasm] -> Sodium [cytoplasm] + L-Serine [cytoplasm] + L-Threonine [extracellular]
   Genes: Slc1a4 or Slc1a5

767. Y+LAT2 Utilized transport
   Sodium [extracellular] + L-Serine [cytoplasm] + L-Phenylalanine [extracellular] -> Sodium [cytoplasm] + L-Serine [extracellular] + L-Phenylalanine [cytoplasm]
   Genes: Slc7a6

768. Amino Acid-Polyamine-Organocation (APC) TCDB:2.A.3.8.1
   L-Phenylalanine [cytoplasm] + L-Tryptophan [extracellular] <-> L-Tryptophan [cytoplasm] + L-Phenylalanine [extracellular]
   Genes: Slc7a5

769. Transport of L-Tyrosine into the cell and efflux of L-Phenylalanine out of the cell by LAT2 on the basolateral surfaces of kidney and intestine and Amino Acid-Polyamine-Organocation (APC) TCDB:2.A.3.8.1
   L-Phenylalanine [cytoplasm] + L-Tyrosine [extracellular] <-> L-Tyrosine [cytoplasm] + L-Phenylalanine [extracellular]
   Genes: Slc7a8

770. Amino Acid-Polyamine-Organocation (APC) TCDB:2.A.3.8.1
   L-Phenylalanine [extracellular] + L-Proline [cytoplasm] <-> L-Phenylalanine [cytoplasm] + L-Proline [extracellular]
   Genes: Slc7a5

771. Transport of L-Valine into the cell and efflux of L-Phenylalanine out of the cell by LAT2 on the basolateral surfaces of kidney and intestine and Amino Acid-Polyamine-Organocation (APC) TCDB:2.A.3.8.1
   L-Phenylalanine [cytoplasm] + L-Valine [extracellular] <-> L-Phenylalanine [extracellular] + L-Valine [cytoplasm]
   Genes: Slc7a8

772. Transport of L-Threonine into the cell and efflux of L-Phenylalanine out of the cell by LAT2 on the basolateral surfaces of kidney and intestine and Amino Acid-Polyamine-Organocation (APC) TCDB:2.A.3.8.1
   L-Threonine [extracellular] + L-Phenylalanine [cytoplasm] <-> L-Threonine [cytoplasm] + L-Phenylalanine [extracellular]
   Genes: Slc7a8

773. Y+LAT2 Utilized transport
   Sodium [extracellular] + L-Tryptophan [cytoplasm] + L-Phenylalanine [extracellular] -> Sodium [cytoplasm] + L-Phenylalanine [cytoplasm] + L-Tryptophan [extracellular]
   Genes: Slc7a6

774. Y+LAT2 Utilized transport
   Sodium [extracellular] + L-Serine [extracellular] + L-Phenylalanine [cytoplasm] -> Sodium [cytoplasm] + L-Serine [cytoplasm] + L-Phenylalanine [extracellular]
   Genes: Slc7a6

775. Y+LAT2 Utilized transport
   Sodium [extracellular] + L-Tyrosine [cytoplasm] + L-Phenylalanine [extracellular] -> Sodium [cytoplasm] + L-Phenylalanine [cytoplasm] + L-Tyrosine [extracellular]
   Genes: Slc7a6

776. Y+LAT2 Utilized transport
   Sodium [extracellular] + L-Phenylalanine [cytoplasm] + L-Tryptophan [extracellular] -> Sodium [cytoplasm] + L-Tryptophan [cytoplasm] + L-Phenylalanine [extracellular]
   Genes: Slc7a6

777. Y+LAT2 Utilized transport
   Sodium [extracellular] + L-Phenylalanine [extracellular] + L-Proline [cytoplasm] -> Sodium [cytoplasm] + L-Phenylalanine [cytoplasm] + L-Proline [extracellular]
   Genes: Slc7a6

778. Y+LAT2 Utilized transport
   Sodium [extracellular] + L-Phenylalanine [cytoplasm] + L-Tyrosine [extracellular] -> Sodium [cytoplasm] + L-Tyrosine [cytoplasm] + L-Phenylalanine [extracellular]
   Genes: Slc7a6

779. Y+LAT2 Utilized transport
   Sodium [extracellular] + L-Phenylalanine [extracellular] + L-Valine [cytoplasm] -> Sodium [cytoplasm] + L-Phenylalanine [cytoplasm] + L-Valine [extracellular]
   Genes: Slc7a6

780. Y+LAT2 Utilized transport
   Sodium [extracellular] + L-Phenylalanine [cytoplasm] + L-Proline [extracellular] -> Sodium [cytoplasm] + L-Phenylalanine [extracellular] + L-Proline [cytoplasm]
   Genes: Slc7a6

781. Y+LAT2 Utilized transport
   Sodium [extracellular] + L-Threonine [cytoplasm] + L-Phenylalanine [extracellular] -> Sodium [cytoplasm] + L-Threonine [extracellular] + L-Phenylalanine [cytoplasm]
   Genes: Slc7a6

782. Y+LAT2 Utilized transport
   Sodium [extracellular] + L-Phenylalanine [cytoplasm] + L-Valine [extracellular] -> Sodium [cytoplasm] + L-Phenylalanine [extracellular] + L-Valine [cytoplasm]
   Genes: Slc7a6

783. Y+LAT2 Utilized transport
   Sodium [extracellular] + L-Lysine [cytoplasm] + L-Phenylalanine [extracellular] -> Sodium [cytoplasm] + L-Lysine [extracellular] + L-Phenylalanine [cytoplasm]
   Genes: Slc7a6

784. Y+LAT2 Utilized transport
   Sodium [extracellular] + L-Threonine [extracellular] + L-Phenylalanine [cytoplasm] -> Sodium [cytoplasm] + L-Threonine [cytoplasm] + L-Phenylalanine [extracellular]
   Genes: Slc7a6

785. Y+LAT2 Utilized transport
   Sodium [extracellular] + L-Arginine [cytoplasm] + L-Phenylalanine [extracellular] -> Sodium [cytoplasm] + L-Arginine [extracellular] + L-Phenylalanine [cytoplasm]
   Genes: Slc7a6

786. Transport of L-Kynurenine
   L-Phenylalanine [cytoplasm] + L-Kynurenine [extracellular] <-> L-Kynurenine [cytoplasm] + L-Phenylalanine [extracellular]
   Genes: Slc7a8

787. Transport of L-Kynurenine
   L-Kynurenine [extracellular] <-> L-Kynurenine [cytoplasm]
   Genes: Slc43a1 or Slc43a2

788. Y+LAT2 Utilized transport
   Sodium [extracellular] + Ornithine [cytoplasm] + L-Phenylalanine [extracellular] -> Sodium [cytoplasm] + Ornithine [extracellular] + L-Phenylalanine [cytoplasm]
   Genes: Slc7a6

789. Y+LAT2 Utilized transport
   Sodium [extracellular] + L-Histidine [cytoplasm] + L-Phenylalanine [extracellular] -> Sodium [cytoplasm] + L-Histidine [extracellular] + L-Phenylalanine [cytoplasm]
   Genes: Slc7a6

Subsystem: Transport, extracellular